Pathway: Metabolic pathways - Pseudomonas sp. NC02 (part 7 of 10)
KEGG pathway psnc01100
Organism: Pseudomonas sp. NC02 (Prokaryotes > Bacteria > other Gammaproteobacteria > Pseudomonas)
Projected from a reference pathway through KEGG orthologs, so not all of it need apply to this organism.
Only part of this genome's gene assignments is listed here.

Further reactions:
- 3-Sulfino-L-alanine <=> Hypotaurine. 3-Sulfino-L-alanine <=> Hypotaurine + CO2 (R02466, EC 4.1.1.15). Catalysed by glutamate decarboxylase: C0058_16945.
- Taurine <=> L-Cysteate. L-Cysteate <=> Taurine + CO2 (R01682, EC 4.1.1.15). Catalysed by glutamate decarboxylase: C0058_16945.
- Mercaptopyruvate <=> L-Cysteine. L-Cysteine + 2-Oxoglutarate <=> Mercaptopyruvate + Glutamate (R00896, EC 2.6.1.1). Catalysed by aspartate aminotransferase: C0058_10190, C0058_11645, C0058_14450; aspartate aminotransferase: C0058_23785.
- Phosphoenolpyruvate <=> Pyruvate. Nucleoside triphosphate + Pyruvate <=> NDP + Phosphoenolpyruvate (R02320, EC 2.7.1.40). Catalysed by pyruvate kinase: pyk.
- Oxaloacetate <=> L-Aspartate. L-Aspartate + H2O + Oxygen <=> Oxaloacetate + Ammonia + Hydrogen peroxide (R00357, EC 1.4.3.16). Catalysed by L-aspartate oxidase: C0058_07295.
- Glyoxylate <=> Glycolate. Glycolate + NAD+ <=> Glyoxylate + NADH + H+ (R00717, EC 1.1.1.29). Catalysed by glycerate dehydrogenase: C0058_27245.
- 2-Oxoglutarate <=> Succinyl-CoA. 2-Oxoglutarate + CoA + NAD+ <=> Succinyl-CoA + CO2 + NADH + H+ (R08549, EC 1.2.1.105). Catalysed by 2-oxoglutarate dehydrogenase E1 component: C0058_23160; dihydrolipoyl dehydrogenase: lpdA; 2-oxoglutarate dehydrogenase E2 component (dihydrolipoamide succinyltransferase): C0058_23155.
- D-Glutamate <=> D-Glutamine. D-Glutamine + H2O <=> D-Glutamate + Ammonia (R01579, EC 3.5.1.2, 3.5.1.38). Catalysed by glutaminase: C0058_13785; glutamin-(asparagin-)ase: C0058_10855.
- L-Glutamine <=> D-Glutamine (R00579, EC 5.1.1.10). Catalysed by amino-acid racemase: C0058_15705; amino-acid racemase: C0058_30240.
- (3S)-Citramalyl-CoA <=> Itaconyl-CoA. (3S)-Citramalyl-CoA <=> Itaconyl-CoA + H2O (R02491, EC 4.2.1.56). Catalysed by itaconyl-CoA hydratase / mesaconyl-C4 CoA hydratase: C0058_17855.
- (3S)-Citramalyl-CoA <=> (S)-2-Methylmalate. Succinyl-CoA + (S)-2-Methylmalate <=> Succinate + (3S)-Citramalyl-CoA (R03154, EC 2.8.3.22). Catalysed by itaconate CoA-transferase: C0058_17840.
- 5'-Methylthioadenosine <=> 5'-S-Methyl-5'-thioinosine. 5'-Methylthioadenosine + H2O <=> 5'-S-Methyl-5'-thioinosine + Ammonia (R09660, EC 3.5.4.31). Catalysed by 5-methylthioadenosine/S-adenosylhomocysteine deaminase: C0058_09170.
- Succinate semialdehyde <=> 2,4-Dihydroxyhept-2-enedioate. Succinate semialdehyde + Pyruvate <=> 2,4-Dihydroxyhept-2-enedioate (R01647, EC 4.1.2.52). Catalysed by 4-hydroxy-2-oxoheptanedioate aldolase: hpaI (C0058_11515).
- 2-Methylpropanoyl-CoA <=> 2-Methylprop-2-enoyl-CoA. 2-Methylpropanoyl-CoA + Acceptor <=> 2-Methylprop-2-enoyl-CoA + Reduced acceptor (R02661, EC 1.3.8.1, 1.3.8.7). Catalysed by butyryl-CoA dehydrogenase: C0058_16030; acyl-CoA dehydrogenase: C0058_08560, C0058_12320, C0058_17850, C0058_21360.
- 2-Methylprop-2-enoyl-CoA <=> (S)-3-Hydroxyisobutyryl-CoA. 2-Methylprop-2-enoyl-CoA + H2O <=> (S)-3-Hydroxyisobutyryl-CoA (R04224, EC 4.2.1.17). Catalysed by enoyl-CoA hydratase: C0058_10095, C0058_16035; 3-hydroxyacyl-CoA dehydrogenase / enoyl-CoA hydratase / 3-hydroxybutyryl-CoA epimerase: C0058_23915; 3-hydroxyacyl-CoA dehydrogenase / enoyl-CoA hydratase / 3-hydroxybutyryl-CoA epimerase / enoyl-CoA isomerase: fadB.
- (S)-3-Hydroxyisobutyrate <=> (S)-Methylmalonate semialdehyde. (S)-3-Hydroxyisobutyrate + NAD+ <=> (S)-Methylmalonate semialdehyde + NADH + H+ (R05066, EC 1.1.1.31). Catalysed by 3-hydroxyisobutyrate dehydrogenase: mmsB (C0058_03515).
- (S)-Methylmalonate semialdehyde <=> Propanoyl-CoA. (S)-Methylmalonate semialdehyde + CoA + NAD+ <=> Propanoyl-CoA + CO2 + NADH + H+ (R00935, EC 1.2.1.27). Catalysed by malonate-semialdehyde dehydrogenase (acetylating) / methylmalonate-semialdehyde dehydrogenase: mmsA.
- (S)-Methylmalonate semialdehyde <=> Methylmalonate. (S)-Methylmalonate semialdehyde + NAD+ + H2O <=> Methylmalonate + NADH + H+ (R03869, EC 1.2.1.3). Catalysed by aldehyde dehydrogenase (NAD+): C0058_22235, C0058_22265.
- (S)-Methylmalonate semialdehyde <=> L-3-Aminoisobutanoate. L-Alanine + (S)-Methylmalonate semialdehyde <=> Pyruvate + L-3-Aminoisobutanoate (R04187, EC 2.6.1.18). Catalysed by beta-alanine--pyruvate transaminase: C0058_03435.
- (S)-Methylmalonate semialdehyde <=> L-3-Aminoisobutanoate. L-3-Aminoisobutanoate + 2-Oxoglutarate <=> (S)-Methylmalonate semialdehyde + L-Glutamate (R04188, EC 2.6.1.22). Catalysed by 4-aminobutyrate aminotransferase / (S)-3-amino-2-methylpropionate transaminase / 5-aminovalerate transaminase: C0058_26410.
- 2-Methylpropanoyl-CoA <=> [Dihydrolipoyllysine-residue (2-methylpropanoyl)transferase] S-(2-methylpropanoyl)dihydrolipoyllysine. 2-Methylpropanoyl-CoA + Enzyme N6-(dihydrolipoyl)lysine <=> CoA + [Dihydrolipoyllysine-residue (2-methylpropanoyl)transferase] S-(2-methylpropanoyl)dihydrolipoyllysine (R02662, EC 2.3.1.168). Catalysed by 2-oxoisovalerate dehydrogenase E2 component (dihydrolipoyl transacylase): C0058_21860.
- D-Phenylalanine <=> Phenylpyruvate. D-Phenylalanine + H2O + Quinone <=> Phenylpyruvate + Ammonia + Hydroquinone (R01374, EC 1.4.5.1). Catalysed by D-amino-acid dehydrogenase: C0058_30400, C0058_31635.
- Phenylpyruvate <=> 2-Hydroxyphenylacetate. Phenylpyruvate + Oxygen <=> 2-Hydroxyphenylacetate + CO2 (R01372, EC 1.13.11.27). Catalysed by 4-hydroxyphenylpyruvate dioxygenase: hppD.
- 2-Phenylacetamide <=> Phenylacetic acid. 2-Phenylacetamide + H2O <=> Phenylacetic acid + Ammonia (R02540, EC 3.5.1.4). Catalysed by amidase: C0058_06910, C0058_12280, C0058_12660, C0058_20080, amiE (C0058_20790).
- Phenylacetic acid <=> Phenylacetaldehyde. Phenylacetaldehyde + NAD+ + H2O <=> Phenylacetic acid + NADH + H+ (R02536, EC 1.2.1.39). Catalysed by phenylacetaldehyde dehydrogenase: C0058_11425, C0058_12715.
- 3-Fumarylpyruvate <=> Fumarate + Pyruvate. 3-Fumarylpyruvate + H2O <=> Fumarate + Pyruvate (R01085, EC 3.7.1.20). Catalysed by fumarylpyruvate hydrolase: C0058_19970.
- L-Phenylalanine <=> N-Acetyl-L-phenylalanine. Acetyl-CoA + L-Phenylalanine <=> CoA + N-Acetyl-L-phenylalanine (R00693, EC 2.3.1.53). Catalysed by L-phenylalanine/L-methionine N-acetyltransferase: C0058_15700.
- L-Phenylalanine <=> 2-Phenylacetamide. L-Phenylalanine + Oxygen <=> 2-Phenylacetamide + CO2 (R00698, EC 1.11.1.21). Catalysed by catalase-peroxidase: katG (C0058_12490).
- L-Phenylalanine <=> Phenethylamine. L-Phenylalanine <=> Phenethylamine + CO2 (R00699, EC 4.1.1.28). Catalysed by aromatic-L-amino-acid/L-tryptophan decarboxylase: C0058_05250.
- L-Phenylalanine <=> L-Tyrosine. Tetrahydrobiopterin + L-Phenylalanine + Oxygen <=> Dihydrobiopterin + L-Tyrosine + H2O (R01795, EC 1.14.16.1). Catalysed by phenylalanine-4-hydroxylase: C0058_23775.
- 4-Hydroxyphenylacetaldehyde <=> 4-Hydroxyphenylacetate. 4-Hydroxyphenylacetaldehyde + NAD+ + H2O <=> 4-Hydroxyphenylacetate + NADH + H+ (R02695, EC 1.2.1.39). Catalysed by phenylacetaldehyde dehydrogenase: C0058_11425, C0058_12715.
- 4-Hydroxyphenylacetate <=> 3,4-Dihydroxyphenylacetate. 4-Hydroxyphenylacetate + Oxygen + NADH + H+ <=> 3,4-Dihydroxyphenylacetate + NAD+ + H2O (R02698, EC 1.14.14.9). Catalysed by flavin reductase (NADH): hpaC; 4-hydroxyphenylacetate 3-hydroxylase, reductase component: C0058_11440; 4-hydroxyphenylacetate 3-monooxygenase: C0058_11435.
- Mandelonitrile <=> Prunasin. Prunasin + H2O <=> Mandelonitrile + D-Glucose (R02558, EC 3.2.1.21). Catalysed by beta-glucosidase: C0058_06940, C0058_16400.
- Prunasin <=> Amygdalin. Prunasin + D-Glucose <=> Amygdalin + H2O (R02985, EC 3.2.1.21). Catalysed by beta-glucosidase: C0058_06940, C0058_16400.
- Quercetin <=> Isoquercitrin. Isoquercitrin + H2O <=> Quercetin + beta-D-Glucose (R13065, EC 3.2.1.21). Catalysed by beta-glucosidase: C0058_06940, C0058_16400.
- 4-Coumaryl alcohol <=> p-Hydroxyphenyl lignin (R04007, EC 1.11.1.21). Catalysed by catalase-peroxidase: katG.
- Coniferyl alcohol <=> Guaiacyl lignin (R02596, EC 1.11.1.21). Catalysed by catalase-peroxidase: katG.
- Sinapyl alcohol <=> Syringyl lignin (R03919, EC 1.11.1.21). Catalysed by catalase-peroxidase: katG.
- Itaconate <=> Itaconyl-CoA. ATP + Itaconate + CoA <=> ADP + Orthophosphate + Itaconyl-CoA (R02404, EC 6.2.1.5). Catalysed by succinyl-CoA synthetase alpha subunit: C0058_23140; succinyl-CoA synthetase beta subunit: C0058_23145.
- Itaconate <=> Itaconyl-CoA. Succinyl-CoA + Itaconate <=> Succinate + Itaconyl-CoA (R02407, EC 2.8.3.-). Catalysed by itaconate CoA-transferase: C0058_17840.
- 2-Deoxy-5-keto-D-gluconic acid 6-phosphate <=> 2-Deoxy-5-keto-D-gluconic acid. 2-Deoxy-5-keto-D-gluconic acid + ATP <=> 2-Deoxy-5-keto-D-gluconic acid 6-phosphate + ADP (R05661, EC 2.7.1.92). Catalysed by 5-dehydro-2-deoxygluconokinase: iolC (C0058_18725).
- D-Ribulose 5-phosphate <=> D-Ribulose. ATP + D-Ribulose <=> ADP + D-Ribulose 5-phosphate (R01526, EC 2.7.1.16). Catalysed by ribulokinase: C0058_12195.
- GTP <=> GMP. GTP + H2O <=> GMP + Diphosphate (R00426, EC 3.6.1.9). Catalysed by nucleoside triphosphate diphosphatase: C0058_07980.
- GTP <=> Guanosine 3'-diphosphate 5'-triphosphate. ATP + GTP <=> AMP + Guanosine 3'-diphosphate 5'-triphosphate (R00429, EC 2.7.6.5). Catalysed by GTP pyrophosphokinase: C0058_07975; GTP diphosphokinase / guanosine-3',5'-bis(diphosphate) 3'-diphosphatase: C0058_31765.
- Guanosine 3'-diphosphate 5'-triphosphate <=> Guanosine 3',5'-bis(diphosphate). Guanosine 3'-diphosphate 5'-triphosphate + H2O <=> Guanosine 3',5'-bis(diphosphate) + Orthophosphate (R03409, EC 3.6.1.11, 3.6.1.40). Catalysed by exopolyphosphatase / guanosine-5'-triphosphate,3'-diphosphate pyrophosphatase: ppx (C0058_31335).
- Guanosine 3',5'-bis(diphosphate) <=> GDP. Guanosine 3',5'-bis(diphosphate) + H2O <=> GDP + Diphosphate (R00336, EC 3.1.7.2). Catalysed by GTP diphosphokinase / guanosine-3',5'-bis(diphosphate) 3'-diphosphatase: C0058_31765.
- GDP <=> GTP. GTP + Pyruvate <=> GDP + Phosphoenolpyruvate (R00430, EC 2.7.1.40). Catalysed by pyruvate kinase: pyk.
- GTP <=> 3',5'-Cyclic GMP. GTP <=> 3',5'-Cyclic GMP + Diphosphate (R00434, EC 4.6.1.1). Catalysed by adenylate cyclase, class 1: C0058_31480.
- Guanine <=> GMP. GMP + Diphosphate <=> Guanine + 5-Phospho-alpha-D-ribose 1-diphosphate (R01229, EC 2.4.2.22, 2.4.2.8). Catalysed by hypoxanthine phosphoribosyltransferase: C0058_27330; xanthine phosphoribosyltransferase: C0058_31605.
- Xanthine <=> Xanthosine 5'-phosphate. Xanthosine 5'-phosphate + Diphosphate <=> Xanthine + 5-Phospho-alpha-D-ribose 1-diphosphate (R02142, EC 2.4.2.22, 2.4.2.8). Catalysed by hypoxanthine phosphoribosyltransferase: C0058_27330; xanthine phosphoribosyltransferase: C0058_31605.
- Xanthosine 5'-phosphate <=> Xanthosine. Xanthosine 5'-phosphate + H2O <=> Xanthosine + Orthophosphate (R02719, EC 3.1.3.5). Catalysed by 5'-nucleotidase: C0058_09490; 5'/3'-nucleotidase: C0058_06375.
- Xanthosine <=> Xanthine. Xanthosine + Orthophosphate <=> Xanthine + alpha-D-Ribose 1-phosphate (R02297, EC 2.4.2.1). Catalysed by purine/pyrimidine-nucleoside phosphorylase: C0058_22580.
- dGTP <=> dGMP. dGTP + H2O <=> dGMP + Diphosphate (R01855, EC 3.6.1.-). Catalysed by XTP/dITP diphosphohydrolase: rdgB (C0058_30610).
- dGTP <=> Deoxyguanosine. dGTP + H2O <=> Deoxyguanosine + Triphosphate (R01856, EC 3.1.5.1). Catalysed by dGTPase: C0058_09670.
- Deoxyguanosine <=> dGMP. dGMP + H2O <=> Deoxyguanosine + Orthophosphate (R01968, EC 3.1.3.5). Catalysed by 5'-nucleotidase: C0058_09490; 5'/3'-nucleotidase: C0058_06375.
- Dihydrofolate <=> Folate. Dihydrofolate + NAD+ <=> Folate + NADH + H+ (R02235, EC 1.5.1.3). Catalysed by dihydrofolate reductase: C0058_30770.
- Folate <=> Tetrahydrofolate. Tetrahydrofolate + 2 NAD+ <=> Folate + 2 NADH + 2 H+ (R00937, EC 1.5.1.3). Catalysed by dihydrofolate reductase: C0058_30770.
- Tetrahydrofolate <=> 10-Formyltetrahydrofolate. 10-Formyltetrahydrofolate + H2O <=> Formate + Tetrahydrofolate (R00944, EC 3.5.1.10). Catalysed by formyltetrahydrofolate deformylase: purU (C0058_25615), purU (C0058_29960).
- Folinic acid <=> 5,10-Methenyltetrahydrofolate. ATP + Folinic acid + H+ <=> ADP + Orthophosphate + 5,10-Methenyltetrahydrofolate (R02301, EC 6.3.3.2). Catalysed by 5-formyltetrahydrofolate cyclo-ligase: C0058_31200.
- Tetrahydrofolate <=> 10-Formyltetrahydrofolate. L-Methionyl-tRNA + 10-Formyltetrahydrofolate <=> Tetrahydrofolate + N-Formylmethionyl-tRNA (R03940, EC 2.1.2.9). Catalysed by methionyl-tRNA formyltransferase: C0058_00090.
- Tetrahydrofolate <=> 5,10-Methenyltetrahydrofolate. 5'-Phosphoribosylglycinamide + 5,10-Methenyltetrahydrofolate + H2O <=> 5'-Phosphoribosyl-N-formylglycinamide + Tetrahydrofolate (R04326, EC 2.1.2.2). Catalysed by phosphoribosylglycinamide formyltransferase 1: C0058_08000.
- Folate <=> Tetrahydrofolate. Tetrahydrofolate + 2 NADP+ <=> Folate + 2 NADPH + 2 H+ (R00940, EC 1.5.1.3). Catalysed by dihydrofolate reductase: C0058_30770.
- Dihydrofolate <=> Folate. Dihydrofolate + NADP+ <=> Folate + NADPH + H+ (R02236, EC 1.5.1.3). Catalysed by dihydrofolate reductase: C0058_30770.
- L-Methionine <=> Methanethiol. O-Acetyl-L-homoserine + Methanethiol <=> L-Methionine + Acetate (R00651, EC 2.5.1.49). Catalysed by O-acetylhomoserine (thiol)-lyase: C0058_02300.
- Thiosulfate <=> Sulfite. Thiosulfate + Cyanide ion <=> Sulfite + Thiocyanate (R01931, EC 2.8.1.1). Catalysed by thiosulfate/3-mercaptopyruvate sulfurtransferase: C0058_02535, C0058_20980, C0058_30695; thiosulfate sulfurtransferase: C0058_29505.
- P1,P4-Bis(5'-adenosyl)tetraphosphate <=> ADP. P1,P4-Bis(5'-adenosyl)tetraphosphate + H2O <=> 2 ADP (R00125, EC 3.6.1.41). Catalysed by bis(5'-nucleosyl)-tetraphosphatase (symmetrical): C0058_29500.
- AMP <=> Adenine. AMP + H2O <=> Adenine + D-Ribose 5-phosphate (R00182, EC 3.2.2.4). Catalysed by AMP nucleosidase: amn (C0058_28450); pyrimidine/purine-5'-nucleotide nucleosidase: C0058_09055.
- Adenosine <=> Adenine. Adenosine + Orthophosphate <=> Adenine + alpha-D-Ribose 1-phosphate (R01561, EC 2.4.2.1). Catalysed by purine-nucleoside/S-methyl-5'-thioadenosine phosphorylase / adenosine deaminase: C0058_04445, C0058_27960; purine/pyrimidine-nucleoside phosphorylase: C0058_22580.
- AMP <=> Adenine. AMP + Diphosphate <=> Adenine + 5-Phospho-alpha-D-ribose 1-diphosphate (R00190, EC 2.4.2.7). Catalysed by adenine phosphoribosyltransferase: C0058_08565.
- ATP <=> AMP. ATP + H2O <=> AMP + Diphosphate (R00087, EC 3.6.1.9). Catalysed by nucleoside triphosphate diphosphatase: C0058_07980.
- ATP <=> 3',5'-Cyclic AMP. ATP <=> 3',5'-Cyclic AMP + Diphosphate (R00089, EC 4.6.1.1). Catalysed by adenylate cyclase, class 1: C0058_31480.
- 3',5'-Cyclic AMP <=> AMP. 3',5'-Cyclic AMP + H2O <=> AMP (R00191, EC 3.1.4.53). Catalysed by 3',5'-cyclic-AMP phosphodiesterase: C0058_02485.
- dATP <=> dADP. dATP + Pyruvate <=> dADP + Phosphoenolpyruvate (R01138, EC 2.7.1.40). Catalysed by pyruvate kinase: pyk.
- dADP <=> dAMP. ATP + dAMP <=> ADP + dADP (R01547, EC 2.7.4.3). Catalysed by adenylate kinase: C0058_06070.
- dAMP <=> Deoxyadenosine. dAMP + H2O <=> Deoxyadenosine + Orthophosphate (R02088, EC 3.1.3.5). Catalysed by 5'-nucleotidase: C0058_09490; 5'/3'-nucleotidase: C0058_06375.
- Dimethyl sulfone <=> Methanesulfonic acid. Dimethyl sulfone + 2 Reduced FMN + 2 Oxygen <=> Methanesulfonic acid + Formaldehyde + 2 FMN + 2 H2O (R10203, EC 1.14.14.35). Catalysed by dimethylsulfone monooxygenase: sfnG (C0058_17350).
- Methanesulfonic acid <=> Sulfite. Methanesulfonic acid + Reduced FMN + Oxygen <=> FMN + Sulfite + H2O + Formaldehyde (R10206, EC 1.14.14.34, 1.14.14.5). Catalysed by FMN reductase: msuE (C0058_22345), C0058_31070; alkanesulfonate monooxygenase: C0058_11995, C0058_12000, C0058_13605, ssuD (C0058_22350), ssuD (C0058_31060).
- L-Methionine <=> Methanethiol. L-Methionine + H2O <=> Methanethiol + Ammonia + 2-Oxobutanoate (R00654, EC 4.4.1.11). Catalysed by methionine-gamma-lyase: C0058_20820.
- L-Methionine <=> L-Methionine S-oxide. L-Methionine + Thioredoxin disulfide + H2O <=> L-Methionine S-oxide + Thioredoxin (R02025, EC 1.8.4.14). Catalysed by L-methionine (R)-S-oxide reductase: C0058_09650.
- Cob(I)yrinate a,c diamide <=> Adenosyl cobyrinate a,c diamide. Cob(I)yrinate a,c diamide + ATP <=> Adenosyl cobyrinate a,c diamide + Triphosphate (R05220, EC 2.5.1.17). Catalysed by cob(I)alamin adenosyltransferase: C0058_25570; cob(I)alamin adenosyltransferase: cobO.
- 1-(5'-Phosphoribosyl)-5-amino-4-imidazolecarboxamide <=> 5-Amino-4-imidazolecarboxyamide. 1-(5'-Phosphoribosyl)-5-amino-4-imidazolecarboxamide + Diphosphate <=> 5-Amino-4-imidazolecarboxyamide + 5-Phospho-alpha-D-ribose 1-diphosphate (R04378, EC 2.4.2.7). Catalysed by adenine phosphoribosyltransferase: C0058_08565.
- Hypoxanthine <=> Adenine. Adenine + H2O <=> Hypoxanthine + Ammonia (R01244, EC 3.5.4.2). Catalysed by adenine deaminase: C0058_03385.
- IMP <=> Hypoxanthine. IMP + Diphosphate <=> Hypoxanthine + 5-Phospho-alpha-D-ribose 1-diphosphate (R01132, EC 2.4.2.8). Catalysed by hypoxanthine phosphoribosyltransferase: C0058_27330.
- Dimethylallyl diphosphate <=> tRNA containing 6-isopentenyladenosine. Dimethylallyl diphosphate + tRNA adenine <=> Diphosphate + tRNA containing 6-isopentenyladenosine (R01122, EC 2.5.1.75). Catalysed by tRNA dimethylallyltransferase: C0058_02600.
- 3-Methyl-2-oxobutanoic acid <=> L-Valine. L-Valine + Pyruvate <=> 3-Methyl-2-oxobutanoic acid + L-Alanine (R01215, EC 2.6.1.66). Catalysed by alanine-synthesizing transaminase: C0058_09620.
- 3-Methyl-2-oxobutanoic acid <=> L-Valine. L-Valine + H2O + NAD+ <=> 3-Methyl-2-oxobutanoic acid + Ammonia + NADH + H+ (R01434, EC 1.4.1.9). Catalysed by leucine dehydrogenase: C0058_04975.
- 3-Methyl-2-oxobutanoic acid <=> [Dihydrolipoyllysine-residue (2-methylpropanoyl)transferase] S-(2-methylpropanoyl)dihydrolipoyllysine. 3-Methyl-2-oxobutanoic acid + Enzyme N6-(lipoyl)lysine <=> [Dihydrolipoyllysine-residue (2-methylpropanoyl)transferase] S-(2-methylpropanoyl)dihydrolipoyllysine + CO2 (R01701, EC 1.2.4.4). Catalysed by 2-oxoisovalerate dehydrogenase E1 component subunit alpha: C0058_21850; 2-oxoisovalerate dehydrogenase E1 component subunit beta: C0058_21855.
- 2-Oxobutanoate <=> 2-(alpha-Hydroxypropyl)thiamine diphosphate. 2-Oxobutanoate + Thiamin diphosphate <=> 2-(alpha-Hydroxypropyl)thiamine diphosphate + CO2 (R10996, EC 1.2.4.4). Catalysed by 2-oxoisovalerate dehydrogenase E1 component subunit alpha: C0058_21850; 2-oxoisovalerate dehydrogenase E1 component subunit beta: C0058_21855.
- 2-(alpha-Hydroxypropyl)thiamine diphosphate <=> Enzyme N6-(S-propyldihydrolipoyl)lysine. 2-(alpha-Hydroxypropyl)thiamine diphosphate + Enzyme N6-(lipoyl)lysine <=> Enzyme N6-(S-propyldihydrolipoyl)lysine + Thiamin diphosphate (R10997, EC 1.2.4.4). Catalysed by 2-oxoisovalerate dehydrogenase E1 component subunit alpha: C0058_21850; 2-oxoisovalerate dehydrogenase E1 component subunit beta: C0058_21855.
- (S)-3-Methyl-2-oxopentanoic acid <=> L-Isoleucine. L-Isoleucine + NAD+ + H2O <=> (S)-3-Methyl-2-oxopentanoic acid + Ammonia + NADH + H+ (R02196, EC 1.4.1.9). Catalysed by leucine dehydrogenase: C0058_04975.
- (S)-3-Methyl-2-oxopentanoic acid <=> [Dihydrolipoyllysine-residue (2-methylpropanoyl)transferase] S-(2-methylbutanoyl)dihydrolipoyllysine. (S)-3-Methyl-2-oxopentanoic acid + Enzyme N6-(lipoyl)lysine <=> [Dihydrolipoyllysine-residue (2-methylpropanoyl)transferase] S-(2-methylbutanoyl)dihydrolipoyllysine + CO2 (R04225, EC 1.2.4.4). Catalysed by 2-oxoisovalerate dehydrogenase E1 component subunit alpha: C0058_21850; 2-oxoisovalerate dehydrogenase E1 component subunit beta: C0058_21855.
- (S)-2-Methylbutanoyl-CoA <=> [Dihydrolipoyllysine-residue (2-methylpropanoyl)transferase] S-(2-methylbutanoyl)dihydrolipoyllysine. (S)-2-Methylbutanoyl-CoA + Enzyme N6-(dihydrolipoyl)lysine <=> CoA + [Dihydrolipoyllysine-residue (2-methylpropanoyl)transferase] S-(2-methylbutanoyl)dihydrolipoyllysine (R03174, EC 2.3.1.168). Catalysed by 2-oxoisovalerate dehydrogenase E2 component (dihydrolipoyl transacylase): C0058_21860.
- alpha-D-Glucose <=> D-Fructose (R00878, EC 5.3.1.5). Catalysed by xylose isomerase: xylA (C0058_20100).
- D-Fructose <=> D-Fructose 6-phosphate. ATP + D-Fructose <=> ADP + D-Fructose 6-phosphate (R00760, EC 2.7.1.4). Catalysed by fructokinase: C0058_17290.
- D-Fructose 1-phosphate <=> Glycerone phosphate. D-Fructose 1-phosphate <=> Glycerone phosphate + D-Glyceraldehyde (R02568, EC 4.1.2.13). Catalysed by fructose-bisphosphate aldolase, class II: fba.
- D-Fructose 1-phosphate <=> D-Fructose 1,6-bisphosphate. ATP + D-Fructose 1-phosphate <=> ADP + D-Fructose 1,6-bisphosphate (R13203, EC 2.7.1.56). Catalysed by 1-phosphofructokinase: pfkB (C0058_27820).
- D-Fructose <=> D-Fructose 1-phosphate. Protein N(pi)-phospho-L-histidine + D-Fructose <=> Protein histidine + D-Fructose 1-phosphate (R03232, EC 2.7.1.202). Catalysed by fructose PTS system EIIBC or EIIC component: C0058_27815.
- alpha-D-Glucose <=> beta-D-Glucose (R01602, EC 5.1.3.3). Catalysed by aldose 1-epimerase: C0058_16345, C0058_21790.
- beta-D-Glucose <=> beta-D-Glucose 6-phosphate. ATP + beta-D-Glucose <=> ADP + beta-D-Glucose 6-phosphate (R01600, EC 2.7.1.2). Catalysed by glucokinase: C0058_25755.
- CTP <=> CMP. CTP + H2O <=> CMP + Diphosphate (R00515, EC 3.6.1.9). Catalysed by nucleoside triphosphate diphosphatase: C0058_07980.
- CMP <=> Cytosine. CMP + H2O <=> Cytosine + D-Ribose 5-phosphate (R00510, EC 3.2.2.10). Catalysed by pyrimidine/purine-5'-nucleotide nucleosidase: C0058_09055.
- CMP <=> Cytidine. CMP + H2O <=> Cytidine + Orthophosphate (R00511, EC 3.1.3.5). Catalysed by 5'-nucleotidase: C0058_09490; 5'/3'-nucleotidase: C0058_06375.
- Uracil <=> Cytosine. Cytosine + H2O <=> Uracil + Ammonia (R00974, EC 3.5.4.1). Catalysed by cytosine/creatinine deaminase: C0058_20580.
- Cytidine <=> Cytosine. Cytidine + Orthophosphate <=> Cytosine + alpha-D-Ribose 1-phosphate (R02296, EC 2.4.2.2). Catalysed by purine/pyrimidine-nucleoside phosphorylase: C0058_22580.
- CDP <=> CMP. ATP + CMP <=> ADP + CDP (R00512, EC 2.7.4.25). Catalysed by CMP/dCMP kinase: C0058_09205.
- dCTP <=> dUTP. dCTP + H2O <=> dUTP + Ammonia (R02325, EC 3.5.4.13). Catalysed by dCTP deaminase: C0058_06405.
- dUDP <=> dUMP. ATP + dUMP <=> ADP + dUDP (R02098, EC 2.7.4.9). Catalysed by dTMP kinase: C0058_24125.
- L-Serine <=> D-Serine (R00589, EC 5.1.1.10). Catalysed by amino-acid racemase: C0058_15705; amino-acid racemase: C0058_30240.
- L-Serine <=> Dehydroalanine. L-Serine <=> Dehydroalanine + H2O (R00590, EC 4.3.1.17). Catalysed by L-serine dehydratase: C0058_05015, C0058_25360, C0058_30135; L-serine/L-threonine ammonia-lyase: C0058_15745.
- L-Serine <=> L-Cysteine. L-Serine + Hydrogen sulfide <=> L-Cysteine + H2O (R00891, EC 4.2.1.22). Catalysed by cystathionine beta-synthase: C0058_17680.
- L-Serine <=> 5,10-Methylenetetrahydromethanopterin. L-Serine + 5,6,7,8-Tetrahydromethanopterin <=> 5,10-Methylenetetrahydromethanopterin + Glycine + H2O (R09099, EC 2.1.2.1). Catalysed by glycine hydroxymethyltransferase: glyA.
- D-Glycerate <=> 2-Hydroxy-3-oxopropanoate. D-Glycerate + NAD+ <=> 2-Hydroxy-3-oxopropanoate + NADH + H+ (R01745, EC 1.1.1.60). Catalysed by 2-hydroxy-3-oxopropionate reductase: C0058_23295.
- D-Glycerate <=> 2-Hydroxy-3-oxopropanoate. D-Glycerate + NADP+ <=> 2-Hydroxy-3-oxopropanoate + NADPH + H+ (R01747, EC 1.1.1.60). Catalysed by 2-hydroxy-3-oxopropionate reductase: C0058_23295.
- N-Acetyl-D-glucosamine <=> N-Acetyl-alpha-D-glucosamine 1-phosphate. N-Acetyl-D-glucosamine + ATP <=> N-Acetyl-alpha-D-glucosamine 1-phosphate + ADP (R08968, EC 2.7.1.162, 2.7.1.-). Catalysed by N-acetylmuramate 1-kinase: C0058_29470.
- Chitobiose <=> N-Acetyl-D-glucosamine. Chitobiose + H2O <=> 2 N-Acetyl-D-glucosamine (R00022, EC 3.2.1.52). Catalysed by beta-N-acetylhexosaminidase: C0058_08775, C0058_20135, C0058_20140.
- Uroporphyrinogen I <=> Coproporphyrinogen I. Uroporphyrinogen I <=> Coproporphyrinogen I + 4 CO2 (R04972, EC 4.1.1.37). Catalysed by uroporphyrinogen decarboxylase: C0058_02105.
- Protoporphyrin <=> Magnesium protoporphyrin. ATP + Protoporphyrin + Magnesium cation + H2O <=> ADP + Orthophosphate + Magnesium protoporphyrin + 2 H+ (R03877, EC 6.6.1.1). Catalysed by magnesium chelatase subunit I: C0058_18300.
- Heme <=> Heme O. Heme + H2O + trans,trans-Farnesyl diphosphate <=> Heme O + Diphosphate (R07411, EC 2.5.1.141). Catalysed by heme o synthase: C0058_00340, C0058_26650.
- Heme O <=> Heme A. Heme O + H2O + 2 Acceptor <=> Heme A + 2 Reduced acceptor (R07412, EC 1.17.99.9). Catalysed by heme a synthase: C0058_00335.
- Hydroxyproline <=> L-1-Pyrroline-3-hydroxy-5-carboxylate. Hydroxyproline + NAD+ <=> L-1-Pyrroline-3-hydroxy-5-carboxylate + NADH + H+ (R03291, EC 1.5.1.2). Catalysed by pyrroline-5-carboxylate reductase: C0058_30585.
- Hydroxyproline <=> L-1-Pyrroline-3-hydroxy-5-carboxylate. Hydroxyproline + NADP+ <=> L-1-Pyrroline-3-hydroxy-5-carboxylate + NADPH + H+ (R03293, EC 1.5.1.2). Catalysed by pyrroline-5-carboxylate reductase: C0058_30585.
- alpha-D-Ribose 1-phosphate <=> D-Ribose 5-phosphate (R01057, EC 5.4.2.2). Catalysed by phosphoglucomutase: C0058_16765; phosphomannomutase / phosphoglucomutase: C0058_31720.
- UMP <=> UTP. UTP + H2O <=> UMP + Diphosphate (R00662, EC 3.6.1.9). Catalysed by nucleoside triphosphate diphosphatase: C0058_07980.
- UMP <=> Uridine. UMP + H2O <=> Uridine + Orthophosphate (R00963, EC 3.1.3.5). Catalysed by 5'-nucleotidase: C0058_09490; 5'/3'-nucleotidase: C0058_06375.
- UMP <=> Uracil. UMP + Diphosphate <=> Uracil + 5-Phospho-alpha-D-ribose 1-diphosphate (R00966, EC 2.4.2.9). Catalysed by uracil phosphoribosyltransferase: upp (C0058_27335); pyrimidine operon attenuation protein / uracil phosphoribosyltransferase: C0058_30550.
- UMP <=> Uracil. UMP + H2O <=> Uracil + D-Ribose 5-phosphate (R12955, EC 3.2.2.10). Catalysed by pyrimidine/purine-5'-nucleotide nucleosidase: C0058_09055.
- Riboflavin <=> FMN. FMN + H2O <=> Riboflavin + Orthophosphate (R00548, EC 3.1.3.102). Catalysed by FMN hydrolase / 5-amino-6-(5-phospho-D-ribitylamino)uracil phosphatase: C0058_31525.
- Thiamin diphosphate <=> Thiamin monophosphate. Thiamin diphosphate + H2O <=> Thiamin monophosphate + Orthophosphate (R00615, EC 3.6.1.-). Catalysed by ribosome biogenesis GTPase / thiamine phosphate phosphatase: C0058_02560.
- Thiamin diphosphate <=> Thiamin triphosphate. Thiamin diphosphate + ADP <=> Thiamin triphosphate + AMP (R11319, EC 2.7.4.3). Catalysed by adenylate kinase: C0058_06070.
- 1-Phosphatidyl-D-myo-inositol <=> Inositol 1-phosphate. 1-Phosphatidyl-D-myo-inositol + H2O <=> Inositol 1-phosphate + 1,2-Diacyl-sn-glycerol (R03332, EC 3.1.4.3). Catalysed by phospholipase C: C0058_20090.
- Inositol 1-phosphate <=> myo-Inositol. Inositol 1-phosphate + H2O <=> myo-Inositol + Orthophosphate (R01185, EC 3.1.3.25). Catalysed by myo-inositol-1(or 4)-monophosphatase: C0058_05510.
- myo-Inositol <=> 2,4,6/3,5-Pentahydroxycyclohexanone. myo-Inositol + NAD+ <=> 2,4,6/3,5-Pentahydroxycyclohexanone + NADH + H+ (R01183, EC 1.1.1.18). Catalysed by myo-inositol 2-dehydrogenase / D-chiro-inositol 1-dehydrogenase: iolG (C0058_17690), C0058_18695.
- 2,4,6/3,5-Pentahydroxycyclohexanone <=> 3D-3,5/4-Trihydroxycyclohexane-1,2-dione. 2,4,6/3,5-Pentahydroxycyclohexanone <=> 3D-3,5/4-Trihydroxycyclohexane-1,2-dione + H2O (R02782, EC 4.2.1.44). Catalysed by inosose dehydratase: iolE (C0058_18720).
- 3D-3,5/4-Trihydroxycyclohexane-1,2-dione <=> 5-Deoxy-D-glucuronate. 3D-3,5/4-Trihydroxycyclohexane-1,2-dione + H2O <=> 5-Deoxy-D-glucuronate (R08603, EC 3.7.1.22). Catalysed by 3D-(3,5/4)-trihydroxycyclohexane-1,2-dione acylhydrolase (decyclizing): iolD (C0058_18700).
- 5-Deoxy-D-glucuronate <=> 2-Deoxy-5-keto-D-gluconic acid (R08503, EC 5.3.1.30). Catalysed by 5-deoxy-glucuronate isomerase: iolB (C0058_18715).
- Menaquinone <=> Menaquinol. Menaquinone + H+ + NADH <=> Menaquinol + NAD+ (R02964, EC 1.6.5.2). Catalysed by NAD(P)H dehydrogenase (quinone): C0058_12355, C0058_17445, C0058_28740; NAD(P)H dehydrogenase (quinone): C0058_24300.
- 4-Hydroxybenzoate <=> 3,4-Dihydroxybenzoate. 4-Hydroxybenzoate + Oxygen + NADPH + H+ <=> 3,4-Dihydroxybenzoate + NADP+ + H2O (R01298, EC 1.14.13.2). Catalysed by p-hydroxybenzoate 3-monooxygenase: pobA (C0058_07570).
- 2-Polyprenyl-6-methoxyphenol <=> 2-Polyprenyl-6-methoxy-1,4-benzoquinone. 2-Polyprenyl-6-methoxyphenol + Oxygen <=> 2-Polyprenyl-6-methoxy-1,4-benzoquinone + H2O (R08773, EC 1.14.13.-). Catalysed by 2-octaprenyl-6-methoxyphenol hydroxylase: C0058_31170.
- 2-Polyprenyl-6-methoxy-1,4-benzoquinone <=> 2-Polyprenyl-3-methyl-6-methoxy-1,4-benzoquinone. 2-Polyprenyl-6-methoxy-1,4-benzoquinone + S-Adenosyl-L-methionine <=> 2-Polyprenyl-3-methyl-6-methoxy-1,4-benzoquinone + S-Adenosyl-L-homocysteine (R08774). Catalysed by demethylmenaquinone methyltransferase / 2-methoxy-6-polyprenyl-1,4-benzoquinol methylase: C0058_01955.
- 2-Polyprenyl-3-methyl-6-methoxy-1,4-benzoquinone <=> 2-Polyprenyl-3-methyl-5-hydroxy-6-methoxy-1,4-benzoquinone. 2-Polyprenyl-3-methyl-6-methoxy-1,4-benzoquinone + Reduced acceptor + Oxygen <=> 2-Polyprenyl-3-methyl-5-hydroxy-6-methoxy-1,4-benzoquinone + Acceptor + H2O (R08775, EC 1.14.13.-). Catalysed by 3-demethoxyubiquinol 3-hydroxylase: C0058_29360.
- Links Ubiquinol and Ubiquinone. 2 Ubiquinol + Oxygen + 4 H+ <=> 2 Ubiquinone + 2 H2O + 4 H+ (R11325, EC 7.1.1.7). Catalysed by cytochrome bd ubiquinol oxidase subunit I: C0058_28215; cytochrome bd ubiquinol oxidase subunit II: cydB (C0058_28210).
- Links Ubiquinol and Ubiquinone. 2 Ubiquinol + Oxygen + 8 H+ <=> 2 Ubiquinone + 2 H2O + 8 H+ (R11335, EC 7.1.1.3). Catalysed by cytochrome o ubiquinol oxidase subunit II: cyoA (C0058_26670); cytochrome o ubiquinol oxidase subunit I: cyoB (C0058_26665).
- Carboxynorspermidine <=> Norspermidine. Carboxynorspermidine <=> Norspermidine + CO2 (R09082, EC 4.1.1.96). Catalysed by carboxynorspermidine decarboxylase: C0058_13830.
- meso-2,6-Diaminoheptanedioate <=> UDP-N-acetylmuramoyl-L-alanyl-gamma-D-glutamyl-meso-2,6-diaminopimelate. ATP + UDP-N-acetylmuramoyl-L-alanyl-D-glutamate + meso-2,6-Diaminoheptanedioate <=> ADP + Orthophosphate + UDP-N-acetylmuramoyl-L-alanyl-gamma-D-glutamyl-meso-2,6-diaminopimelate (R02788, EC 6.3.2.13). Catalysed by UDP-N-acetylmuramoyl-L-alanyl-D-glutamate--2,6-diaminopimelate ligase: C0058_27125.
- UDP-N-acetylmuramoyl-L-alanyl-gamma-D-glutamyl-meso-2,6-diaminopimelate <=> UDP-N-acetylmuramoyl-L-alanyl-D-glutamyl-6-carboxy-L-lysyl-D-alanyl-D-alanine. ATP + UDP-N-acetylmuramoyl-L-alanyl-gamma-D-glutamyl-meso-2,6-diaminopimelate + D-Alanyl-D-alanine <=> ADP + Orthophosphate + UDP-N-acetylmuramoyl-L-alanyl-D-glutamyl-6-carboxy-L-lysyl-D-alanyl-D-alanine (R04617, EC 6.3.2.10). Catalysed by UDP-N-acetylmuramoyl-tripeptide--D-alanyl-D-alanine ligase: C0058_27120.
- UDP-N-acetylmuramoyl-L-alanyl-D-glutamyl-6-carboxy-L-lysyl-D-alanyl-D-alanine <=> Undecaprenyl-diphospho-N-acetylmuramoyl-L-alanyl-D-glutamyl-meso-2,6-diaminopimeloyl-D-alanyl-D-alanine. UDP-N-acetylmuramoyl-L-alanyl-D-glutamyl-6-carboxy-L-lysyl-D-alanyl-D-alanine + di-trans,poly-cis-Undecaprenyl phosphate <=> UMP + Undecaprenyl-diphospho-N-acetylmuramoyl-L-alanyl-D-glutamyl-meso-2,6-diaminopimeloyl-D-alanyl-D-alanine (R05630, EC 2.7.8.13). Catalysed by phospho-N-acetylmuramoyl-pentapeptide-transferase: C0058_27115.
